One subsystem of Acinetobacter_sp._ADP1_SEED_model (yw595/SEED), a genome-scale metabolic model of Acinetobacter baylyi ADP1: 10 reactions and 11 genes.
The model file names no subsystems; reactions are grouped by the subsystem or pathway that their identifiers have in BiGG, VMH, KEGG or MetaCyc, so a group may be only a fragment of its pathway.

reaction | equation | compartment | EC | gene rule | PMID
D-Glucono-1,5-lactone lactonohydrolase | H2O + Gluconolactone ⇌ H+ + GLCN | cytosol | 3.1.1.17 | (peg.2568) or (SPONT) | -
ATP:D-Gluconate 6-phosphotransferase | ATP + GLCN ⇌ ADP + 6-Phospho-D-gluconate | cytosol | 2.7.1.12 | peg.32 | -
6-Phospho-D-gluconate hydro-lyase | 6-Phospho-D-gluconate ⇌ H2O + 2-Keto-3-deoxy-6-phosphogluconate | cytosol | 4.2.1.12 | peg.29 | -
2-dehydro-3-deoxy-D-gluconate-6-phosphate | 2-Keto-3-deoxy-6-phosphogluconate ⇌ Pyruvate + Glyceraldehyde3-phosphate | cytosol | 4.1.2.-, 4.1.2.14 | peg.30 | -
Sedoheptulose-7-phosphate:D-glyceraldehyde-3-phosphate | Glyceraldehyde3-phosphate + Sedoheptulose7-phosphate ⇌ ribose-5-phosphate + D-Xylulose5-phosphate | cytosol | 2.2.1.1 | peg.1940 | -
D-Ribose-5-phosphate ketol-isomerase | ribose-5-phosphate ⇌ D-Ribulose5-phosphate | cytosol | 5.3.1.6 | peg.591 | -
D-Ribulose-5-phosphate 3-epimerase | D-Ribulose5-phosphate ⇌ D-Xylulose5-phosphate | cytosol | 5.1.3.1 | peg.378 | -
Sedoheptulose-7-phosphate:D-glyceraldehyde-3-phosphate | Glyceraldehyde3-phosphate + Sedoheptulose7-phosphate ⇌ D-fructose-6-phosphate + D-Erythrose4-phosphate | cytosol | 2.2.1.2 | peg.1889 | -
D-gluconate:NADP+ oxidoreductase | NADP + GLCN ⇌ NADPH + H+ + 2-Dehydro-D-gluconate | cytosol | 1.1.1.215 | peg.500 | -
ATP:D-ribose 5-phosphotransferase | ATP + D-Ribose → ADP + ribose-5-phosphate | cytosol | 2.7.1.15 | peg.2276 | -

Genes: peg.32, peg.2568, SPONT, peg.30, peg.29, peg.1940, peg.591, peg.378, peg.1889, peg.500, peg.2276

Subsystem: Pentose phosphate pathway